model_modified (SysBioChalmers/EnzymeConstrained_humanModels): Amino sugar and nucleotide sugar metabolism
Organism: Homo sapiens
24 reactions and 25 genes.

1. HMR_3986
   2 chitin-component + H2O => chitobiose  (extracellular)
   Genes: CHIT1 or CHIA
   Evidence: PMID 17267599

2. HMR_3988, EC 3.2.1.52
   chitobiose + H2O => 2 N-acetylglucosamine  (lysosome)
   Genes: HEXB or HEXD or HEXA
   Evidence: PMID 10481922, 2423070, 6219664, 758959

3. UDP-D-Glucuronate Carboxy-Lyase (UDP-D-Xylose-Forming) (HMR_4124), EC 4.1.1.35
   H+ + UDP-glucuronate => CO2 + UDP-xylose  (endoplasmic reticulum)
   Genes: UXS1
   Evidence: PMID 11877387

4. HMR_4159, EC 5.1.3.7
   UDP-N-acetyl-D-galactosamine <=> UDP-N-acetylglucosamine  (cytosol)
   Genes: GALE
   Evidence: PMID 11841944, 2820646, 656081

5. HMR_4527, EC 5.1.3.8
   N-acetyl-D-mannosamine <=> N-acetylglucosamine  (cytosol)
   Genes: RENBP
   Evidence: PMID 10502668, 11098137, 3977862, 3995085, 6303311, 9990133

6. HMR_4524, EC 2.7.1.59
   ATP + N-acetylglucosamine => ADP + H+ + N-acetylglucosamine-6-phosphate  (cytosol)
   Genes: NAGK
   Evidence: PMID 10824116, 9523722

7. HMR_4631, EC 5.4.2.3
   N-acetylglucosamine-6-phosphate => N-acetylglucosamine-1-phosphate  (cytosol)
   Genes: PGM3
   Evidence: PMID 11004509, 1149741

8. HMR_4158, EC 2.7.7.23
   H+ + N-acetylglucosamine-1-phosphate + UTP => PPi + UDP-N-acetylglucosamine  (cytosol)
   Genes: UAP1 or UAP1L1
   Evidence: PMID 6303311

9. HMR_4528, EC 2.7.1.60
   ATP + N-acetyl-D-mannosamine => ADP + H+ + N-acetylmannosamine-6-phosphate  (cytosol)
   Genes: GNE
   Evidence: PMID 10431835, 6303311

10. HMR_4529, EC 2.5.1.56, 2.5.1.57
   H2O + N-acetylmannosamine-6-phosphate + PEP => N-acetylneuraminate-9-phosphate + Pi  (cytosol)
   Genes: NANS
   Evidence: PMID 10749855, 11886839, 3977862, 6093772

11. HMR_4530, EC 3.1.3.29
   H2O + N-acetylneuraminate-9-phosphate => N-acetylneuraminate + Pi  (cytosol)
   Genes: NANP
   Evidence: PMID 16237198, 6093772, 6651781

12. HMR_8373
   N-acetyl-D-mannosamine + pyruvate <=> N-acetylneuraminate  (cytosol)
   Genes: NPL

13. HMR_8377, EC 2.7.7.43
   CTP + N-acetylneuraminate => CMP-N-acetylneuraminate + PPi  (cytosol)
   Genes: CMAS

14. HMR_4532, EC 2.7.7.43
   CMP-neuNGc + PPi <=> CTP + neungc  (cytosol)
   Genes: CMAS
   Evidence: PMID 1577759, 422125, 4288894, 4803836, 9689047

15. HMR_4536, EC 2.7.7.43
   CMP-N-acetylneuraminate + PPi <=> CTP + N-acetylneuraminate  (nucleus)
   Genes: CMAS
   Evidence: PMID 6084482, 9689047

16. HMR_7696
   dTTP + glucose-1-phosphate + H+ => dTDP-glucose + PPi  (cytosol)

17. HMR_7697, EC 4.2.1.46
   dTDP-glucose => 4,6-dideoxy-4-oxo-dTDP-D-glucose + H2O  (cytosol)
   Genes: TGDS

18. HMR_8371
   H2O + mannose-6-phosphate + PEP => 3-deoxy-D-glycero-D-galacto-2-nonulosonic acid-9-phosphate + Pi  (cytosol)
   Genes: NANS

19. HMR_8375, EC 3.2.1.14
   chitin-component + H2O => N-acetylglucosamine  (cytosol)
   Genes: MANSC1 or CHI3L1 or CHIT1 or CHIA

20. HMR_8376, EC 3.2.1.14
   chitin-component + H2O => N-acetylglucosamine  (extracellular)
   Genes: CHIA

21. HMR_8672, EC 4.1.1.35
   H+ + UDP-glucuronate => CO2 + UDP-xylose  (Golgi apparatus)
   Genes: UXS1

22. HMR_4299, EC 3.5.99.6
   glucosamine-6-phosphate + H2O => fructose-6-phosphate + H+ + NH3  (cytosol)
   Genes: GNPDA1 or GNPDA2
   Evidence: PMID 10481053, 12965206, 14484386, 7577655

23. HMR_4300, EC 2.6.1.16
   fructose-6-phosphate + glutamine => glucosamine-6-phosphate + glutamate  (cytosol)
   Genes: GFPT2 or GFPT1
   Evidence: PMID 10806197, 1247594

24. HMR_4628, EC 2.3.1.4
   acetyl-CoA + glucosamine-6-phosphate => CoA + H+ + N-acetylglucosamine-6-phosphate  (cytosol)
   Genes: GNPNAT1
   Evidence: PMID 10777580, 13428743, 2390284

Genes: CHIT1, CHIA, HEXB, HEXD, HEXA, UXS1, UAP1, UAP1L1, GALE, GNPDA1, GNPDA2, GFPT2, GFPT1, NAGK, RENBP, GNE, NANS, NANP, CMAS, GNPNAT1, PGM3, TGDS, NPL, MANSC1, CHI3L1